Bifidobacterium longum NCC2705 SEED model (ModelSEED/ProjectNotebooks): Reactions with no subsystem (part 3 of 3)
Organism: Bifidobacterium longum NCC2705
391 reactions and 247 genes.

255. chlorideion transport out via diffusion
   Cl- [extracellular] ⇌ Cl- [cytosol]
   Genes: peg.889

256. 3-Phospho-D-glyceroyl phosphate phosphohydrolase, EC 3.6.1.7
   H2O + 1,3-Bisphospho-D-glycerate → Phosphate + 2 H+ + 3-Phosphoglycerate  (cytosol)
   Genes: peg.1226

257. Biotin ABC transporter
   H2O [cytosol] + ATP [cytosol] + BIOT [extracellular] → ADP [cytosol] + Phosphate [cytosol] + H+ [cytosol] + BIOT [cytosol]
   Genes: peg.1457

258. anteisopentadecanoyl-lipoteichoic acid synthesis (n=24), linked, N-acetylglucosamine substituted, EC 2.7.8.-
   24 UDP-N-acetylglucosamine + Anteisopentadecanoyllipoteichoic acid (n=24), linked, unsubstituted ⇌ 24 UDP + Anteisopentadecanoyllipoteichoic acid (n=24), linked, N-acetyl-D-glucosamine  (cytosol)
   Genes: peg.1636

259. Dipeptide transport via ABC system (gly-glu)
   H2O [cytosol] + ATP [cytosol] + gly-glu-L [extracellular] → ADP [cytosol] + Phosphate [cytosol] + H+ [cytosol] + gly-glu-L [cytosol]
   Genes: (peg.1093 and peg.1094) or (peg.1317 and peg.1318 and peg.1319 and peg.1320) or (peg.774)

260. Gly-Leu ABC transporters, EC 3.A.1.5.-
   H2O [cytosol] + ATP [cytosol] + Gly-Leu [extracellular] → ADP [cytosol] + Phosphate [cytosol] + Gly-Leu [cytosol]
   Genes: (peg.1093 and peg.1094) or (peg.1317 and peg.1318 and peg.1319 and peg.1320) or (peg.774)

261. NAD kinase (dTTP), EC 2.7.1.23
   NAD + TTP ⇌ NADP + dTDP  (cytosol)
   Genes: peg.981

262. Na+:proline symport
   L-Proline [extracellular] + Na+ [extracellular] ⇌ L-Proline [cytosol] + Na+ [cytosol]
   Genes: peg.557

263. Dipeptide transport via ABC system (ala-asp), EC 3.6.3.23, 3.A.1.5.-
   H2O [cytosol] + ATP [cytosol] + ala-L-asp-L [extracellular] → ADP [cytosol] + Phosphate [cytosol] + H+ [cytosol] + ala-L-asp-L [cytosol]
   Genes: (peg.1093 and peg.1094) or (peg.1317 and peg.1318 and peg.1319 and peg.1320) or (peg.774)

264. palmitoyl-1-acylglycerol-3-phosphate O-acyltransferase, EC 2.3.1.51
   Palmitoyl-CoA + 1-hexadecanoyl-sn-glycerol 3-phosphate → CoA + 1,2-dihexadecanoyl-sn-glycerol 3-phosphate  (cytosol)
   Genes: peg.1352

265. CDP-diacylglycerol synthetase (n-C16:0), EC 2.7.7.41
   CTP + 1,2-dihexadecanoyl-sn-glycerol 3-phosphate ⇌ PPi + CDP-1,2-dihexadecanoylglycerol  (cytosol)
   Genes: peg.1433

266. isohexadecanoyl-lipoteichoic acid synthesis (n=24), linked, N-acetylglucosamine substituted, EC 2.7.8.-
   24 UDP-N-acetylglucosamine + Isohexadecanoyllipoteichoic acid (n=24), linked, unsubstituted ⇌ 24 UDP + Isohexadecanoyllipoteichoic acid (n=24), linked, N-acetyl-D-glucosamine  (cytosol)
   Genes: peg.1636

267. ATP:nicotinamide-nucleotide adenylyltransferase, EC 2.7.7.1
   ATP + Nicotinamide ribonucleotide ⇌ NAD + PPi  (cytosol)
   Genes: peg.968

268. FACOAL160(ISO), EC 6.2.1.3
   ATP + CoA + H+ + fa6 → PPi + AMP + fa6coa  (cytosol)
   Genes: (peg.1427) or (peg.1662) or (peg.240) or (peg.802)

269. isohexadecanoyl-1-acylglycerol-3-phosphate O-acyltransferase, EC 2.3.1.51
   fa6coa + 1-isohexadecanoyl-sn-glycerol 3-phosphate → CoA + 1,2-diisohexadecanoyl-sn-glycerol 3-phosphate  (cytosol)
   Genes: peg.1352

270. isohexadecanoyl-phosphatidate cytidylyltransferase, EC 2.7.7.41
   CTP + 1,2-diisohexadecanoyl-sn-glycerol 3-phosphate ⇌ PPi + CDP-1,2-diisohexadecanoylglycerol  (cytosol)
   Genes: peg.1433

271. potassium transport out via proton antiport, EC 2.A.37.-.-
   H+ [extracellular] + K+ [cytosol] ⇌ H+ [cytosol] + K+ [extracellular]
   Genes: peg.982 and peg.983

272. Methyltransferase, EC 2.1.1.-
   S-Adenosyl-homocysteine + H+ + 5-Methyltetrahydropteroyltri-L-glutamate ⇌ S-Adenosyl-L-methionine + Tetrahydropteroyltri-L-glutamate  (cytosol)
   Genes: peg.744

273. FACOAL150(anteiso), EC 6.2.1.3
   ATP + CoA + H+ + fa4 → PPi + AMP + fa4coa  (cytosol)
   Genes: (peg.1427) or (peg.1662) or (peg.240) or (peg.802)

274. anteisopentadecanoyl-1-acylglycerol-3-phosphate O-acyltransferase, EC 2.3.1.51
   fa4coa + 1-anteisopentadecanoyl-sn-glycerol 3-phosphate → CoA + 1,2-dianteisopentadecanoyl-sn-glycerol 3-phosphate  (cytosol)
   Genes: peg.1352

275. anteisopentadecanoyl-phosphatidate cytidylyltransferase, EC 2.7.7.41
   CTP + 1,2-dianteisopentadecanoyl-sn-glycerol 3-phosphate ⇌ PPi + CDP-1,2-dianteisopentadecanoylglycerol  (cytosol)
   Genes: peg.1433

276. 1-tetradecanoyl-sn-glycerol 3-phosphate O-acyltransferase (n-C14:0), EC 2.3.1.51
   Myristoyl-ACP + 1-tetradecanoyl-sn-glycerol 3-phosphate → ACP + 1,2-ditetradecanoyl-sn-glycerol 3-phosphate  (cytosol)
   Genes: peg.1352

277. Dipeptide transport via ABC system (cgly), EC 3.6.3.23, 3.A.1.5.-
   H2O [cytosol] + ATP [cytosol] + Cys-Gly [extracellular] → ADP [cytosol] + Phosphate [cytosol] + H+ [cytosol] + Cys-Gly [cytosol]
   Genes: (peg.1093 and peg.1094) or (peg.1317 and peg.1318 and peg.1319 and peg.1320) or (peg.774)

278. Maltose-ABC transport, EC 3.6.3.18, 3.6.3.19, 3.A.1.1.-
   H2O [cytosol] + ATP [cytosol] + Maltose [extracellular] → ADP [cytosol] + Phosphate [cytosol] + H+ [cytosol] + Maltose [cytosol]
   Genes: (peg.135) or (peg.1445 and peg.1446 and peg.1447)

279. Gly-Phe ABC transporters, EC 3.A.1.5.-
   H2O [cytosol] + ATP [cytosol] + Gly-Phe [extracellular] → ADP [cytosol] + Phosphate [cytosol] + Gly-Phe [cytosol]
   Genes: (peg.1093 and peg.1094) or (peg.1317 and peg.1318 and peg.1319 and peg.1320) or (peg.774)

280. 1,4-dihydroxy-2-naphthoate octaprenyltransferase, EC 2.5.1.74
   H+ + 1-4-Dihydroxy-2-naphthoate + Farnesylfarnesylgeraniol → CO2 + PPi + 2-Demethylmenaquinol 8  (cytosol)
   Genes: peg.1572

281. fumarate reductase, EC 1.3.99.1
   Fumarate + 2-Demethylmenaquinol 8 ⇌ Succinate + 2-Demethylmenaquinone 8  (cytosol)
   Genes: peg.881 and peg.882

282. fumarate reductase, EC 1.3.99.1
   Fumarate + Menaquinol 8 ⇌ Succinate + Menaquinone 8  (cytosol)
   Genes: peg.881 and peg.882

283. succinate dehydrogenase (irreversible), EC 1.3.99.1
   Succinate + Ubiquinone-8 ⇌ Fumarate + Ubiquinol-8  (cytosol)
   Genes: peg.881 and peg.882

284. Isocitrate glyoxylate-lyase, EC 4.1.3.1
   Isocitrate ⇌ Succinate + Glyoxalate  (cytosol)
   Genes: GAP FILLING

285. Glycolate:NADP+ oxidoreductase, EC 1.1.1.79
   NADP + Glycolate ⇌ NADPH + Glyoxalate + H+  (cytosol)
   Genes: GAP FILLING

286. dihydroorotic acid (menaquinone-8), EC 1.3.3.1
   S-Dihydroorotate + Menaquinone 8 → Orotate + Menaquinol 8  (cytosol)
   Genes: (peg.1197) or (peg.735 and peg.736)

287. Orotidine-5'-phosphate:pyrophosphate phosphoribosyltransferase, EC 2.4.2.10
   PRPP + Orotate → PPi + Orotidylic acid  (cytosol)
   Genes: peg.734

288. Orotidine-5'-phosphate carboxy-lyase, EC 4.1.1.23
   H+ + Orotidylic acid → CO2 + UMP  (cytosol)
   Genes: (peg.68) or (peg.737)

289. Thiamin-ABC transport, EC 7.6.2.p
   H2O [cytosol] + ATP [cytosol] + Thiamin [extracellular] → ADP [cytosol] + Phosphate [cytosol] + H+ [cytosol] + Thiamin [cytosol]
   Genes: peg.1008 and peg.1009

290. ATP:thiamin pyrophosphotransferase, EC 2.7.6.2
   ATP + Thiamin ⇌ AMP + TPP  (cytosol)
   Genes: GAP FILLING

291. palmitoyl-lipoteichoic acid synthesis (n=24), linked, N-acetylglucosamine substituted, EC 2.7.8.-
   24 UDP-N-acetylglucosamine + Palmitoyllipoteichoic acid (n=24), linked, unsubstituted ⇌ 24 UDP + Palmitoyllipoteichoic acid (n=24), linked, N-acetyl-D-glucosamine  (cytosol)
   Genes: peg.1636

292. myristoyl-lipoteichoic acid synthesis (n=24), linked, N-acetylglucosamine substituted, EC 2.7.8.-
   24 UDP-N-acetylglucosamine + Myristoyllipoteichoic acid (n=24), linked, unsubstituted ⇌ 24 UDP + Myristoyllipoteichoic acid (n=24), linked, N-acetyl-D-glucosamine  (cytosol)
   Genes: peg.1636

293. FACOAL150(ISO), EC 6.2.1.3
   ATP + CoA + H+ + fa3 → PPi + AMP + fa3coa  (cytosol)
   Genes: (peg.1427) or (peg.1662) or (peg.240) or (peg.802)

294. isopentadecanoyl-1-acylglycerol-3-phosphate O-acyltransferase, EC 2.3.1.51
   fa3coa + 1-isopentadecanoyl-sn-glycerol 3-phosphate → CoA + 1,2-diisopentadecanoyl-sn-glycerol 3-phosphate  (cytosol)
   Genes: peg.1352

295. isopentadecanoyl-phosphatidate cytidylyltransferase, EC 2.7.7.41
   CTP + 1,2-diisopentadecanoyl-sn-glycerol 3-phosphate ⇌ PPi + CDP-1,2-diisopentadecanoylglycerol  (cytosol)
   Genes: peg.1433

296. 1-hexadec-7-enoyl-sn-glycerol 3-phosphate O-acyltransferase (n-C16:1), EC 2.3.1.51
   Hexadecenoyl-ACP + 1-hexadec-9-enoyl-sn-glycerol 3-phosphate → ACP + 1,2-dihexadec-9-enoyl-sn-glycerol 3-phosphate  (cytosol)
   Genes: peg.1352

297. CDP-diacylglycerol synthetase (n-C16:1), EC 2.7.7.41
   CTP + 1,2-dihexadec-9-enoyl-sn-glycerol 3-phosphate ⇌ PPi + CDP-1,2-dihexadec-9-enoylglycerol  (cytosol)
   Genes: peg.1433

298. (S)-Dihydroorotate:oxygen oxidoreductase, EC 1.3.3.1
   O2 + S-Dihydroorotate → H2O2 + Orotate  (cytosol)
   Genes: (peg.1197) or (peg.735 and peg.736)

299. trans,trans-Farnesyl-diphosphate:isopentenyl-diphosphate, EC 2.5.1.29
   Isopentenyldiphosphate + Farnesyldiphosphate → PPi + Geranylgeranyl diphosphate  (cytosol)
   Genes: peg.1354

300. Dipeptide transport via ABC system (ala-thr), EC 3.A.1.5.-
   H2O [cytosol] + ATP [cytosol] + ala-L-Thr-L [extracellular] → ADP [cytosol] + Phosphate [cytosol] + H+ [cytosol] + ala-L-Thr-L [cytosol]
   Genes: (peg.1093 and peg.1094) or (peg.1317 and peg.1318 and peg.1319 and peg.1320) or (peg.774)

301. Lysophospholipase L1 (2-acylglycerophosphoethanolamine, n-C18:0) (periplasm), EC 3.1.1.5
   H2O + H+ + L-2-Lysophosphatidylethanolamine → Glycerophosphoethanolamine + ocdca_C18H35O2  (cytosol)
   Genes: peg.536

302. adenylate kinase (Inorganic triphosphate), EC 2.7.4.3
   AMP + H+ + Triphosphate ⇌ ADP + PPi  (cytosol)
   Genes: peg.1521

303. Carbonic acid hydro-lyase, EC 4.2.1.1
   H+ + H2CO3 ⇌ H2O + CO2  (cytosol)
   Genes: peg.570

304. D-Methionine-ABC transport, EC 7.4.2.j
   H2O [cytosol] + ATP [cytosol] + D-Methionine [extracellular] → ADP [cytosol] + Phosphate [cytosol] + H+ [cytosol] + D-Methionine [cytosol]
   Genes: peg.898 and peg.899 and peg.900

305. 5'-nucleotidase (dUMP), EC 3.1.3.5
   H2O + dUMP → Phosphate + H+ + Deoxyuridine  (cytosol)
   Genes: peg.15

306. Dipeptide transport via ABC system (ala-glu), EC 3.A.1.5.-
   H2O [cytosol] + ATP [cytosol] + ala-L-glu-L [extracellular] → ADP [cytosol] + Phosphate [cytosol] + H+ [cytosol] + ala-L-glu-L [cytosol]
   Genes: (peg.1093 and peg.1094) or (peg.1317 and peg.1318 and peg.1319 and peg.1320) or (peg.774)

307. Dipeptide transport via ABC system (gly-gln), EC 3.6.3.23, 3.A.1.5.-
   H2O [cytosol] + ATP [cytosol] + Gly-Gln [extracellular] → ADP [cytosol] + Phosphate [cytosol] + H+ [cytosol] + Gly-Gln [cytosol]
   Genes: (peg.1093 and peg.1094) or (peg.1317 and peg.1318 and peg.1319 and peg.1320) or (peg.774)

308. Dipeptide transport via ABC system (gly-pro-L), EC 3.A.1.5.-
   H2O [cytosol] + ATP [cytosol] + gly-pro-L [extracellular] → ADP [cytosol] + Phosphate [cytosol] + H+ [cytosol] + gly-pro-L [cytosol]
   Genes: (peg.1093 and peg.1094) or (peg.1317 and peg.1318 and peg.1319 and peg.1320) or (peg.774)

309. aminopeptidase, EC 3.4.11.2
   H2O + gly-pro-L → Glycine + H+ + L-Proline  (cytosol)
   Genes: peg.1647

310. L-Methionine ABC transport, EC 3.6.3.22
   H2O [cytosol] + ATP [cytosol] + L-Methionine [extracellular] → ADP [cytosol] + Phosphate [cytosol] + L-Methionine [cytosol] + H+ [cytosol]
   Genes: peg.898 and peg.899 and peg.900

311. Branched chain amino acid:H+ symporter (Isoleucine)
   H+ [extracellular] + L-Isoleucine [extracellular] ⇌ H+ [cytosol] + L-Isoleucine [cytosol]
   Genes: peg.664

312. Nicotinate D-ribonucleotide phosphohydrolase, EC 3.1.3.5
   H2O + Nicotinate ribonucleotide → Phosphate + H+ + Nicotinate D-ribonucleoside  (cytosol)
   Genes: peg.15

313. ATP:D-ribulose 5-phosphotransferase, EC 2.7.1.16
   ATP + D-Ribulose ⇌ ADP + D-Ribulose5-phosphate  (cytosol)
   Genes: peg.248

314. cadminum transport out via antiport
   H+ [extracellular] + K+ [extracellular] + Cd2+ [cytosol] ⇌ H+ [cytosol] + K+ [cytosol] + Cd2+ [extracellular]
   Genes: peg.1240

315. isotetradecanoyl-lipoteichoic acid synthesis (n=24), linked, N-acetylglucosamine substituted, EC 2.7.8.-
   24 UDP-N-acetylglucosamine + Isotetradecanoyllipoteichoic acid (n=24), linked, unsubstituted ⇌ 24 UDP + Isotetradecanoyllipoteichoic acid (n=24), linked, N-acetyl-D-glucosamine  (cytosol)
   Genes: peg.1636

316. Nicotinamide ribonucleotide phosphohydrolase, EC 3.1.3.5
   H2O + Nicotinamide ribonucleotide → Phosphate + H+ + N-Ribosylnicotinamide  (cytosol)
   Genes: peg.15

317. Dipeptide transport via ABC system (gly-asn), EC 3.A.1.5.-
   H2O [cytosol] + ATP [cytosol] + gly-asn-L [extracellular] → ADP [cytosol] + Phosphate [cytosol] + H+ [cytosol] + gly-asn-L [cytosol]
   Genes: (peg.1093 and peg.1094) or (peg.1317 and peg.1318 and peg.1319 and peg.1320) or (peg.774)

318. Pyrophosphate phosphohydrolase, EC 3.6.1.1
   H2O + PPi → 2 Phosphate + 2 H+  (cytosol)
   Genes: peg.358

319. isopentadecanoyl-lipoteichoic acid synthesis (n=24), linked, N-acetylglucosamine substituted, EC 2.7.8.-
   24 UDP-N-acetylglucosamine + Isopentadecanoyllipoteichoic acid (n=24), linked, unsubstituted ⇌ 24 UDP + Isopentadecanoyllipoteichoic acid (n=24), linked, N-acetyl-D-glucosamine  (cytosol)
   Genes: peg.1636

320. PIt6, EC 2.A.20.-.-
   Phosphate [cytosol] + H+ [cytosol] → Phosphate [extracellular] + H+ [extracellular]
   Genes: peg.849

321. FACOAL170(anteiso), EC 6.2.1.3
   ATP + CoA + H+ + fa12 → PPi + AMP + fa12coa  (cytosol)
   Genes: (peg.1427) or (peg.1662) or (peg.240) or (peg.802)

322. Phosphoenolpyruvate:UDP-N-acetyl-D-glucosamine, EC 2.5.1.7
   UDP-N-acetylglucosamine + Phosphoenolpyruvate ⇌ Phosphate + H+ + UDP-N-acetylglucosamine enolpyruvate  (cytosol)
   Genes: peg.1199

323. UDP-N-acetylmuramate:NADP+ oxidoreductase, EC 1.1.1.158
   NADPH + H+ + UDP-N-acetylglucosamine enolpyruvate → NADP + UDP-MurNAc  (cytosol)
   Genes: peg.1483

324. 1-octadec-7-enoyl-sn-glycerol 3-phosphate O-acyltransferase (n-C18:1), EC 2.3.1.51
   Octadecenoyl-ACP + 1-octadec-11-enoyl-sn-glycerol 3-phosphate → ACP + 1,2-dioctadec-11-enoyl-sn-glycerol 3-phosphate  (cytosol)
   Genes: peg.1352

325. CDP-diacylglycerol synthetase (n-C18:1), EC 2.7.7.41
   CTP + 1,2-dioctadec-11-enoyl-sn-glycerol 3-phosphate ⇌ PPi + CDP-1,2-dioctadec-11-enoylglycerol  (cytosol)
   Genes: peg.1433

326. Dipeptide transport via ABC system (ala-gln), EC 3.6.3.23, 3.A.1.5.-
   H2O [cytosol] + ATP [cytosol] + Ala-Gln [extracellular] → ADP [cytosol] + Phosphate [cytosol] + H+ [cytosol] + Ala-Gln [cytosol]
   Genes: (peg.1093 and peg.1094) or (peg.1317 and peg.1318 and peg.1319 and peg.1320) or (peg.774)

327. D-AlanineD-Alanine ligase (ADP-forming), EC 6.3.2.4
   ATP + 2 D-Alanine → ADP + Phosphate + H+ + Ala-Ala  (cytosol)
   Genes: peg.317

328. UDP-N-acetylmuramoyl-L-alanyl-D-glutamyl-meso-2,6-, EC 6.3.2.10
   ATP + Ala-Ala + UDP-N-acetylmuramoyl-L-alanyl-D-gamma-glutamyl-meso-2-6-diaminopimelate → ADP + Phosphate + H+ + UDP-N-acetylmuramoyl-L-alanyl-D-glutamyl-6-carboxy-L-lysyl-D-alanyl- D-alanine  (cytosol)
   Genes: peg.1250

329. dihydoorotic acid dehydrogenase (quinone8), EC 1.3.3.1
   S-Dihydroorotate + Ubiquinone-8 → Orotate + Ubiquinol-8  (cytosol)
   Genes: (peg.1197) or (peg.735 and peg.736)

330. riboflavin transport in/out via proton symport
   H+ [extracellular] + Riboflavin [extracellular] ⇌ H+ [cytosol] + Riboflavin [cytosol]
   Genes: peg.44

331. L-Isoleucine-ABC transport, EC 3.6.3.22
   H2O [cytosol] + ATP [cytosol] + L-Isoleucine [extracellular] → ADP [cytosol] + Phosphate [cytosol] + H+ [cytosol] + L-Isoleucine [cytosol]
   Genes: peg.1629 and peg.1630 and peg.1631 and peg.1632 and peg.1633

332. 1-hexadecanoyl-sn-glycerol 3-phosphate O-acyltransferase (n-C16:0), EC 2.3.1.51
   Palmitoyl-ACP + 1-hexadecanoyl-sn-glycerol 3-phosphate → ACP + 1,2-dihexadecanoyl-sn-glycerol 3-phosphate  (cytosol)
   Genes: peg.1352

333. ATP phosphohydrolase (protein-secreting), EC 3.6.1.3
   H2O + ATP → ADP + Phosphate + H+  (cytosol)
   Genes: none (spontaneous)

334. 2-Oxo-4-methyl-3-carboxypentanoate decarboxylation
   H+ + 2-isopropyl-3-oxosuccinate → CO2 + 4MOP  (cytosol)
   Genes: none (spontaneous)

335. 4-Methyl-2-oxopentanoate:NAD+ oxidoreductase, EC 1.2.1.25
   NAD + CoA + 4MOP ⇌ NADH + CO2 + Isovaleryl-CoA  (cytosol)
   Genes: GAP FILLING

336. rxn04132
   H2O + 5-Hydroxyisourate → CO2 + (R)-Allantoin  (cytosol)
   Genes: none (spontaneous)

337. rxn04133
   H2O + 5-Hydroxyisourate → CO2 + (S)(+)-Allantoin_C4H6N4O3  (cytosol)
   Genes: none (spontaneous)

338. H2Ot5
   H2O [cytosol] → H2O [extracellular]
   Genes: none (spontaneous)

339. CO2 transport via diffusion
   CO2 [extracellular] ⇌ CO2 [cytosol]
   Genes: none (spontaneous)

340. O2 transport via diffusion
   O2 [extracellular] ⇌ O2 [cytosol]
   Genes: none (spontaneous)

341. L-glutamate 5-semialdehyde dehydratase (spontaneous)
   L-Glutamate5-semialdehyde → H2O + H+ + 1-Pyrroline-5-carboxylate  (cytosol)
   Genes: none (spontaneous)

342. rxn05116
   H+ + 2-Amino-3-oxo-4-phosphonooxybutyrate → CO2 + 3-Amino-2-oxopropyl phosphate  (cytosol)
   Genes: none (spontaneous)

343. rxn03012, EC 3.5.99.-
   L-2-Amino-6-oxopimelate → H2O + H+ + tetrahydrodipicolinate  (cytosol)
   Genes: none (spontaneous)

344. carbamate hydro-lyase, EC 4.2.1.104
   2 H+ + Carbamate ⇌ CO2 + NH3  (cytosol)
   Genes: none (spontaneous)

345. rxn00574
   2 H+ + Nitrate → H2O + Nitrite  (cytosol)
   Genes: none (spontaneous)

346. L-2-amino-3-oxobutanoate decarboxylation (spontaneous)
   H+ + L-2-Amino-acetoacetate → CO2 + Aminoacetone  (cytosol)
   Genes: none (spontaneous)

347. rxn04457
   H+ + 5-Hydroxy-2-oxo-4-ureido-2,5-dihydro-1H-imidazole-5-carboxylate → CO2 + (R)-Allantoin  (cytosol)
   Genes: none (spontaneous)

348. rxn04456, EC 4.1.1.-
   H+ + 5-Hydroxy-2-oxo-4-ureido-2,5-dihydro-1H-imidazole-5-carboxylate → CO2 + (S)(+)-Allantoin_C4H6N4O3  (cytosol)
   Genes: none (spontaneous)

349. 2-Aminoadipate 6-semialdehyde, EC 1.4.1.18
   2-Aminoadipate 6-semialdehyde → H2O + H+ + delta1-Piperideine-6-L-carboxylate  (cytosol)
   Genes: none (spontaneous)

350. 6-Amino-2-oxohexanoate cyclation
   2-Oxo-6-aminocaproate → H2O + H+ + delta1-Piperideine-2-carboxylate  (cytosol)
   Genes: none (spontaneous)

351. Urea transport via facilitate diffusion
   Urea [extracellular] ⇌ Urea [cytosol]
   Genes: none (spontaneous)

352. sulfate transport in via proton symport, EC 2.A.53.-.-
   Sulfate [extracellular] + H+ [extracellular] ⇌ Sulfate [cytosol] + H+ [cytosol]
   Genes: UNIVERSAL

353. magnesium transport via ABC system, EC 3.6.3.2, 7.2.2.m
   H2O [cytosol] + ATP [cytosol] + Mg [extracellular] → ADP [cytosol] + Phosphate [cytosol] + H+ [cytosol] + Mg [cytosol]
   Genes: UNIVERSAL

354. Fe3+-ABC transport, EC 3.6.3.30, 7.2.2.e
   H2O [cytosol] + ATP [cytosol] + fe3 [extracellular] → ADP [cytosol] + Phosphate [cytosol] + H+ [cytosol] + fe3 [cytosol]
   Genes: UNIVERSAL

355. Fe(II):oxygen oxidoreductase, EC 1.16.3.1
   O2 + 4 H+ + 4 Fe2+ ⇌ 2 H2O + 4 fe3  (cytosol)
   Genes: peg.572

356. iron (II) transport via ABC system
   H2O [cytosol] + ATP [cytosol] + Fe2+ [extracellular] → ADP [cytosol] + Phosphate [cytosol] + H+ [cytosol] + Fe2+ [cytosol]
   Genes: UNIVERSAL

357. stearoyl-UDP-glucosyltransferase (monoglucosyl)
   UDP-glucose + 1,2-Diacyl-sn-glycerol dioctadecanoyl ⇌ UDP + Monoglucosyl-1,2 distearoylglycerol  (cytosol)
   Genes: INITIAL GAP FILLING

358. stearoyl-UDP-glucosyltransferase (diglucosyl)
   UDP-glucose + Monoglucosyl-1,2 distearoylglycerol ⇌ UDP + Diglucosyl-1,2 distearoylglycerol  (cytosol)
   Genes: INITIAL GAP FILLING

359. stearoyl-lipoteichoic acid synthesis (n=24), linked, unsubstituted, EC 2.7.8.12
   24 CDPglycerol + Diglucosyl-1,2 distearoylglycerol ⇌ 24 CMP + Stearoyllipoteichoic acid (n=24), linked, unsubstituted  (cytosol)
   Genes: INITIAL GAP FILLING

360. stearoyl-lipoteichoic acid synthesis (n=24), linked, N-acetylglucosamine substituted, EC 2.7.8.-
   24 UDP-N-acetylglucosamine + Stearoyllipoteichoic acid (n=24), linked, unsubstituted ⇌ 24 UDP + Stearoyllipoteichoic acid (n=24), linked, N-acetyl-D-glucosamine  (cytosol)
   Genes: peg.1636

361. stearoyl-lipoteichoic acid synthesis (n=24), linked, glucose substituted, EC 2.4.1.52
   24 UDP-glucose + Stearoyllipoteichoic acid (n=24), linked, unsubstituted ⇌ 24 UDP + Stearoyllipoteichoic acid (n=24), linked, glucose substituted  (cytosol)
   Genes: INITIAL GAP FILLING

362. stearoyl-lipoteichoic acid synthesis (n=24), unlinked, D-alanine substituted
   24 ATP + 24 D-Alanine + Stearoyllipoteichoic acid (n=24), linked, unsubstituted → 24 PPi + 24 AMP + Stearoyllipoteichoic acid (n=24), linked, D-alanine substituted  (cytosol)
   Genes: INITIAL GAP FILLING

363. isoheptadecanoyl-UDP-glucosyltransferase (monoglucosyl)
   UDP-glucose + 1,2-Diisoheptadecanoyl-sn-glycerol ⇌ UDP + Monoglucosyl-1,2 diisoheptadecanoylglycerol  (cytosol)
   Genes: INITIAL GAP FILLING

364. isoheptadecanoyl-UDP-glucosyltransferase (diglucosyl)
   UDP-glucose + Monoglucosyl-1,2 diisoheptadecanoylglycerol ⇌ UDP + Diglucosyl-1,2 diisoheptadecanoylglycerol  (cytosol)
   Genes: INITIAL GAP FILLING

365. isoheptadecanoyl-lipoteichoic acid synthesis (n=24), linked, unsubstituted, EC 2.7.8.12
   24 CDPglycerol + Diglucosyl-1,2 diisoheptadecanoylglycerol ⇌ 24 CMP + Isoheptadecanoyllipoteichoic acid (n=24), linked, unsubstituted  (cytosol)
   Genes: INITIAL GAP FILLING

366. isoheptadecanoyl-lipoteichoic acid synthesis (n=24), linked, N-acetylglucosamine substituted, EC 2.7.8.-
   24 UDP-N-acetylglucosamine + Isoheptadecanoyllipoteichoic acid (n=24), linked, unsubstituted ⇌ 24 UDP + Isoheptadecanoyllipoteichoic acid (n=24), linked, N-acetyl-D-glucosamine  (cytosol)
   Genes: peg.1636

367. isoheptadecanoyl-lipoteichoic acid synthesis (n=24), linked, glucose substituted, EC 2.4.1.52
   24 UDP-glucose + Isoheptadecanoyllipoteichoic acid (n=24), linked, unsubstituted ⇌ 24 UDP + Isoheptadecanoyllipoteichoic acid (n=24), linked, glucose substituted  (cytosol)
   Genes: INITIAL GAP FILLING

368. isoheptadecanoyl-lipoteichoic acid synthesis (n=24), unlinked, D-alanine substituted
   24 ATP + 24 D-Alanine + Isoheptadecanoyllipoteichoic acid (n=24), linked, unsubstituted → 24 PPi + 24 AMP + Isoheptadecanoyllipoteichoic acid (n=24), linked, D-alanine substituted  (cytosol)
   Genes: INITIAL GAP FILLING

369. anteisoheptadecanoyl-UDP-glucosyltransferase (monoglucosyl)
   UDP-glucose + 1,2-Dianteisoheptadecanoyl-sn-glycerol ⇌ UDP + Monoglucosyl-1,2 dianteisoheptadecanoylglycerol  (cytosol)
   Genes: INITIAL GAP FILLING

370. anteisoheptadecanoyl-UDP-glucosyltransferase (diglucosyl)
   UDP-glucose + Monoglucosyl-1,2 dianteisoheptadecanoylglycerol ⇌ UDP + Diglucosyl-1,2 dianteisoheptadecanoylglycerol  (cytosol)
   Genes: INITIAL GAP FILLING

371. anteisoheptadecanoyl-lipoteichoic acid synthesis (n=24), linked, unsubstituted, EC 2.7.8.12
   24 CDPglycerol + Diglucosyl-1,2 dianteisoheptadecanoylglycerol ⇌ 24 CMP + Anteisoheptadecanoyllipoteichoic acid (n=24), linked, unsubstituted  (cytosol)
   Genes: INITIAL GAP FILLING

372. anteisoheptadecanoyl-lipoteichoic acid synthesis (n=24), linked, N-acetylglucosamine substituted, EC 2.7.8.-
   24 UDP-N-acetylglucosamine + Anteisoheptadecanoyllipoteichoic acid (n=24), linked, unsubstituted ⇌ 24 UDP + Anteisoheptadecanoyllipoteichoic acid (n=24), linked, N-acetyl-D-glucosamine  (cytosol)
   Genes: peg.1636

373. anteisoheptadecanoyl-lipoteichoic acid synthesis (n=24), linked, glucose substituted, EC 2.4.1.52
   24 UDP-glucose + Anteisoheptadecanoyllipoteichoic acid (n=24), linked, unsubstituted ⇌ 24 UDP + Anteisoheptadecanoyllipoteichoic acid (n=24), linked, glucose substituted  (cytosol)
   Genes: INITIAL GAP FILLING

374. anteisoheptadecanoyl-lipoteichoic acid synthesis (n=24), unlinked, D-alanine substituted
   24 ATP + 24 D-Alanine + Anteisoheptadecanoyllipoteichoic acid (n=24), linked, unsubstituted → 24 PPi + 24 AMP + Anteisoheptadecanoyllipoteichoic acid (n=24), linked, D-alanine substituted  (cytosol)
   Genes: INITIAL GAP FILLING

375. ATP:nucleoside-diphosphate phosphatransferase, EC 2.7.4.6
   ATP + UDP ⇌ ADP + UTP  (cytosol)
   Genes: GAP FILLING

376. mRNA synthesis
   0.7706 ATP + 0.9496 GTP + 0.5853 CTP + 0.6331 UTP ⇌ 2.9386 PPi + mRNA  (cytosol)
   Genes: peg.1141 and peg.1142 and peg.1145 and peg.1356 and peg.1526 and peg.1534 and peg.268 and peg.300 and peg.595 and peg.607

377. ATP:nucleoside-diphosphate phosphatransferase, EC 2.7.4.6
   ATP + GDP ⇌ ADP + GTP  (cytosol)
   Genes: GAP FILLING

378. UDP-N-acetyl-D-glucosamine 2-epimerase, EC 5.1.3.14
   UDP-N-acetylglucosamine ⇌ UDP-N-acetyl-D-mannosamine  (cytosol)
   Genes: GAP FILLING

379. Cytidine-5'-monophosphate phosphoribo(deoxyribo)hydrolase, EC 3.2.2.10
   H2O + CMP ⇌ ribose-5-phosphate + Cytosine  (cytosol)
   Genes: GAP FILLING

380. ATP:nucleoside-diphosphate phosphatransferase, EC 2.7.4.6
   ATP + CDP ⇌ ADP + CTP  (cytosol)
   Genes: GAP FILLING

381. glycolaldehyde:NAD+ oxidoreductase, EC 1.2.1.21
   H2O + NAD + Glycolaldehyde ⇌ NADH + 2 H+ + Glycolate  (cytosol)
   Genes: GAP FILLING

382. (S)-3-methyl-2-oxopentanoate:NAD+ 2-oxidoreductase, EC 1.2.1.25
   NAD + CoA + 3MOP ⇌ NADH + CO2 + 2-Methylbutyryl-CoA  (cytosol)
   Genes: GAP FILLING

383. 2-Amino-4-hydroxy-6-(erythro-1,2,3-trihydroxypropyl), EC 3.1.3.1
   3 H2O + 7,8-Dihydroneopterin 3'-triphosphate → 3 Phosphate + 3 H+ + Dihydroneopterin  (cytosol)
   Genes: GAP FILLING

384. Manganese-ABC transport, EC 3.6.3.35, 3.A.1.15.-, 7.2.2.c
   H2O [cytosol] + ATP [cytosol] + Mn2+ [extracellular] → ADP [cytosol] + Phosphate [cytosol] + Mn2+ [cytosol] + H+ [cytosol]
   Genes: GAP FILLING

385. Cobalt-ABC transport
   H2O [cytosol] + ATP [cytosol] + Co2+ [extracellular] → ADP [cytosol] + Phosphate [cytosol] + H+ [cytosol] + Co2+ [cytosol]
   Genes: GAP FILLING

386. calcium transport via ABC system, EC 3.6.3.-
   H2O [cytosol] + ATP [cytosol] + Ca2+ [extracellular] → ADP [cytosol] + Phosphate [cytosol] + Ca2+ [cytosol] + H+ [cytosol]
   Genes: GAP FILLING

387. Copper transport via ABC system
   H2O [cytosol] + ATP [cytosol] + Cu2+ [extracellular] → ADP [cytosol] + Phosphate [cytosol] + Cu2+ [cytosol] + H+ [cytosol]
   Genes: GAP FILLING

388. ZN2t4
   Zn2+ [cytosol] + H+ [extracellular] + K+ [extracellular] ⇌ Zn2+ [extracellular] + H+ [cytosol] + K+ [cytosol]
   Genes: peg.1240

389. Zinc-ABC transport, EC 3.A.1.15.-, 7.2.2.s
   H2O [cytosol] + ATP [cytosol] + Zn2+ [extracellular] → ADP [cytosol] + Phosphate [cytosol] + Zn2+ [cytosol] + H+ [cytosol]
   Genes: peg.1064

390. S-aminomethyldihydrolipoylprotein:(6S)-tetrahydrofolate, EC 2.1.2.10
   Tetrahydrofolate + S-Aminomethyldihydrolipoylprotein → NH3 + 5-10-Methylenetetrahydrofolate + Dihydrolipolprotein  (cytosol)
   Genes: peg.1159

391. 5,10-Methylenetetrahydrofolate:3-methyl-2-oxobutanoate, EC 2.1.2.11
   H2O + 3-Methyl-2-oxobutanoate + 5-10-Methylenetetrahydrofolate ⇌ Tetrahydrofolate + 2-Dehydropantoate  (cytosol)
   Genes: GAP FILLING